One subsystem of Path2Models BMID000000140721, a genome-scale metabolic model of Shigella flexneri serotype 5b (strain 8401): 7 reactions and 15 genes.
The model assigns no subsystems; reactions are grouped by the KEGG pathway of their KEGG reaction, so a group may be only a fragment of its pathway. Arrows are two-way because the pipeline did not curate directions.

- H2O + 4-ammoniobutanal + NAD(+) ⇌ 2 H(+) + NADH(2-) + 4-aminobutanoate in the intracellular. 4-aminobutanal:NAD+ 1-oxidoreductase (EC 1.2.1.-, 1.2.1.19, 1.2.1.3), encoded by SFV_1770 or MetaCyc_GHZM_1767_MONOMER.
- H(+) + 5'-S-methyl-5'-thioadenosine + spermine(4+) ⇌ spermidine(3+) + S-adenosylmethioninaminium in the intracellular. S-adenosylmethioninamine:spermidine 3-aminopropyltransferase (EC 2.5.1.16, 2.5.1.22), encoded by SFV_0112.
- H2O + acryloyl-CoA(4-) ⇌ 3-hydroxypropanoyl-CoA(4-) in the intracellular. 3-Hydroxypropionyl-CoA hydro-lyase (EC 4.2.1.116, 4.2.1.17), encoded by SFV_2409 or SFV_3654.
- 3-oxopropanoate + L-glutamate ⇌ beta-alanine zwitterion + 2-oxoglutarate in the intracellular. beta-alanine:2-oxoglutarate aminotransferase (EC 2.6.1.19, 2.6.1.55), encoded by SFV_1316 or SFV_2841 or MetaCyc_GHZM_1315_MONOMER or MetaCyc_GHZM_2837_MONOMER.
- H(+) + diphosphate(3-) + AMP + (R)-pantothenate ⇌ beta-alanine zwitterion + ATP + (R)-pantoate in the intracellular. (R)-Pantoate:beta-alanine ligase (AMP-forming) (EC 6.3.2.1), encoded by SFV_0123 or MetaCyc_GHZM_122_MONOMER.
- H(+) + L-aspartate(1-) ⇌ CO(2) + beta-alanine zwitterion in the intracellular. L-aspartate 1-carboxy-lyase (beta-alanine-forming) (EC 4.1.1.11, 4.1.1.15), encoded by SFV_1730 or SFV_3989 or SFV_0121 or MetaCyc_GHZM_120_MONOMER.
- 3-oxopropanoate + L-alanine zwitterion ⇌ beta-alanine zwitterion + pyruvate in the intracellular. L-Alanine:3-oxopropanoate aminotransferase (EC 2.6.1.18), encoded by SFV_1316 or SFV_2841.

Genes: SFV_1770, MetaCyc_GHZM_1767_MONOMER, SFV_0112, SFV_2409, SFV_3654, SFV_1316, SFV_2841, MetaCyc_GHZM_1315_MONOMER, MetaCyc_GHZM_2837_MONOMER, SFV_0123, MetaCyc_GHZM_122_MONOMER, SFV_1730, SFV_3989, SFV_0121, MetaCyc_GHZM_120_MONOMER

Subsystem: beta-Alanine metabolism